allantoin degradation to ureidoglycolate II (ammonia producing) in an organism or community that the file does not name
Subsystem of Generated from BioCyc Pathway/Genome Database (SystemsBioinformatics/pub-data), a genome-scale metabolic model of an organism or community that the file does not name. It holds 3 reactions and 1 gene.

reaction | equation | compartment | EC | gene rule | PMID
ALLANTOINASE-RXN: (S)(+)-Allantoin amidohydrolase | (S)-(+)-allantoin + H2O -> allantoate + H+ | CCO-CYTOSOL | 3.5.2.5 | - | -
ALLANTOATE-DEIMINASE-RXN: allantoate amidinohydrolase (decarboxylating) | allantoate + 2 H+ + H2O -> (S)-ureidoglycine + CO2 + ammonium | CCO-CYTOSOL | 3.5.3.9 | BP2301 | -
URUR-RXN: Ureidoglycine aminohydrolase | (S)-ureidoglycine + H2O -> (S)-ureidoglycolate + ammonium | CCO-CYTOSOL | 3.5.3.26 | - | -